A KEGG organism pathway
Organism: Novosphingobium sp. THN1 (Prokaryotes > Bacteria > Alphaproteobacteria > Novosphingobium)
Projected from a reference pathway through KEGG orthologs, so not all of it need apply to this organism.
Only part of this genome's gene assignments is listed here.

[Reaction sequence 1]
Step 1: Acetyl-[acyl-carrier protein] + Malonyl-[acyl-carrier protein] => Acetoacetyl-[acp]. Acetyl-[acyl-carrier protein] + Malonyl-[acyl-carrier protein] <=> Acetoacetyl-[acp] + CO2 + Acyl-carrier protein (R04355, EC 2.3.1.179). Catalysed by 3-oxoacyl-[acyl-carrier-protein] synthase II: fabF (C7W88_09325).
Step 2: Acetoacetyl-[acp] <=> (3R)-3-Hydroxybutanoyl-[acyl-carrier protein]. (3R)-3-Hydroxybutanoyl-[acyl-carrier protein] + NADP+ <=> Acetoacetyl-[acp] + NADPH + H+ (R04533, EC 1.1.1.100). Catalysed by 3-oxoacyl-[acyl-carrier protein] reductase: C7W88_18055, C7W88_20230, C7W88_20645, C7W88_20815, C7W88_21025.
Step 3: (3R)-3-Hydroxybutanoyl-[acyl-carrier protein] <=> But-2-enoyl-[acyl-carrier protein]. (3R)-3-Hydroxybutanoyl-[acyl-carrier protein] <=> But-2-enoyl-[acyl-carrier protein] + H2O (R04428, EC 4.2.1.59). Catalysed by 3-hydroxyacyl-[acyl-carrier-protein] dehydratase: fabZ (C7W88_10345).
Step 4: But-2-enoyl-[acyl-carrier protein] <=> Butyryl-[acp]. Butyryl-[acp] + NAD+ <=> But-2-enoyl-[acyl-carrier protein] + NADH + H+ (R04429, EC 1.3.1.9). Catalysed by enoyl-[acyl-carrier protein] reductase I: C7W88_05890; enoyl-[acyl-carrier protein] reductase II: C7W88_06140. Alternatively: Butyryl-[acp] + NADP+ <=> But-2-enoyl-[acyl-carrier protein] + NADPH + H+ (R04430, EC 1.3.1.10). Catalysed by enoyl-[acyl-carrier protein] reductase I: C7W88_05890.
Step 5: Butyryl-[acp] + Malonyl-[acyl-carrier protein] => 3-Oxohexanoyl-[acp]. Butyryl-[acp] + Malonyl-[acyl-carrier protein] <=> 3-Oxohexanoyl-[acp] + CO2 + Acyl-carrier protein (R04952, EC 2.3.1.179). Catalysed by 3-oxoacyl-[acyl-carrier-protein] synthase II: fabF.
Step 6: 3-Oxohexanoyl-[acp] <=> (3R)-3-Hydroxyhexanoyl-[acyl-carrier protein]. (3R)-3-Hydroxyhexanoyl-[acyl-carrier protein] + NADP+ <=> 3-Oxohexanoyl-[acp] + NADPH + H+ (R04953, EC 1.1.1.100). Catalysed by 3-oxoacyl-[acyl-carrier protein] reductase: C7W88_18055, C7W88_20230, C7W88_20645, C7W88_20815, C7W88_21025.
Step 7: (3R)-3-Hydroxyhexanoyl-[acyl-carrier protein] <=> trans-Hex-2-enoyl-[acp]. (3R)-3-Hydroxyhexanoyl-[acyl-carrier protein] <=> trans-Hex-2-enoyl-[acp] + H2O (R04954, EC 4.2.1.59). Catalysed by 3-hydroxyacyl-[acyl-carrier-protein] dehydratase: fabZ.
Step 8: trans-Hex-2-enoyl-[acp] <=> Hexanoyl-[acp]. Hexanoyl-[acp] + NAD+ <=> trans-Hex-2-enoyl-[acp] + NADH + H+ (R04955, EC 1.3.1.9). Catalysed by enoyl-[acyl-carrier protein] reductase I: C7W88_05890; enoyl-[acyl-carrier protein] reductase II: C7W88_06140. Alternatively: Hexanoyl-[acp] + NADP+ <=> trans-Hex-2-enoyl-[acp] + NADPH + H+ (R04956, EC 1.3.1.10). Catalysed by enoyl-[acyl-carrier protein] reductase I: C7W88_05890.
Step 9: Hexanoyl-[acp] + Malonyl-[acyl-carrier protein] => 3-Oxooctanoyl-[acp]. Hexanoyl-[acp] + Malonyl-[acyl-carrier protein] <=> 3-Oxooctanoyl-[acp] + CO2 + Acyl-carrier protein (R04957, EC 2.3.1.179). Catalysed by 3-oxoacyl-[acyl-carrier-protein] synthase II: fabF.
Step 10: 3-Oxooctanoyl-[acp] <=> (3R)-3-Hydroxyoctanoyl-[acyl-carrier protein]. (3R)-3-Hydroxyoctanoyl-[acyl-carrier protein] + NADP+ <=> 3-Oxooctanoyl-[acp] + NADPH + H+ (R04536, EC 1.1.1.100). Catalysed by 3-oxoacyl-[acyl-carrier protein] reductase: C7W88_18055, C7W88_20230, C7W88_20645, C7W88_20815, C7W88_21025.
Step 11: (3R)-3-Hydroxyoctanoyl-[acyl-carrier protein] <=> trans-Oct-2-enoyl-[acp]. (3R)-3-Hydroxyoctanoyl-[acyl-carrier protein] <=> trans-Oct-2-enoyl-[acp] + H2O (R04537, EC 4.2.1.59). Catalysed by 3-hydroxyacyl-[acyl-carrier-protein] dehydratase: fabZ.
Step 12: trans-Oct-2-enoyl-[acp] <=> Octanoyl-[acp]. Octanoyl-[acp] + NAD+ <=> trans-Oct-2-enoyl-[acp] + NADH + H+ (R04958, EC 1.3.1.9). Catalysed by enoyl-[acyl-carrier protein] reductase I: C7W88_05890; enoyl-[acyl-carrier protein] reductase II: C7W88_06140. Alternatively: Octanoyl-[acp] + NADP+ <=> trans-Oct-2-enoyl-[acp] + NADPH + H+ (R04959, EC 1.3.1.10). Catalysed by enoyl-[acyl-carrier protein] reductase I: C7W88_05890.
Step 13: Octanoyl-[acp] + Malonyl-[acyl-carrier protein] => 3-Oxodecanoyl-[acp]. Octanoyl-[acp] + Malonyl-[acyl-carrier protein] <=> 3-Oxodecanoyl-[acp] + CO2 + Acyl-carrier protein (R04960, EC 2.3.1.179). Catalysed by 3-oxoacyl-[acyl-carrier-protein] synthase II: fabF.
Step 14: 3-Oxodecanoyl-[acp] <=> (3R)-3-Hydroxydecanoyl-[acyl-carrier protein]. (3R)-3-Hydroxydecanoyl-[acyl-carrier protein] + NADP+ <=> 3-Oxodecanoyl-[acp] + NADPH (R04534, EC 1.1.1.100). Catalysed by 3-oxoacyl-[acyl-carrier protein] reductase: C7W88_18055, C7W88_20230, C7W88_20645, C7W88_20815, C7W88_21025.
Step 15: (3R)-3-Hydroxydecanoyl-[acyl-carrier protein] <=> trans-Dec-2-enoyl-[acp]. (3R)-3-Hydroxydecanoyl-[acyl-carrier protein] <=> trans-Dec-2-enoyl-[acp] + H2O (R04535, EC 4.2.1.59). Catalysed by 3-hydroxyacyl-[acyl-carrier-protein] dehydratase: fabZ.
Step 16: trans-Dec-2-enoyl-[acp] <=> Decanoyl-[acp]. Decanoyl-[acp] + NAD+ <=> trans-Dec-2-enoyl-[acp] + NADH + H+ (R04961, EC 1.3.1.9). Catalysed by enoyl-[acyl-carrier protein] reductase I: C7W88_05890; enoyl-[acyl-carrier protein] reductase II: C7W88_06140. Alternatively: Decanoyl-[acp] + NADP+ <=> trans-Dec-2-enoyl-[acp] + NADPH + H+ (R04962, EC 1.3.1.10). Catalysed by enoyl-[acyl-carrier protein] reductase I: C7W88_05890.
Step 17: Decanoyl-[acp] + Malonyl-[acyl-carrier protein] => 3-Oxododecanoyl-[acp]. Decanoyl-[acp] + Malonyl-[acyl-carrier protein] <=> 3-Oxododecanoyl-[acp] + CO2 + Acyl-carrier protein (R04963, EC 2.3.1.179). Catalysed by 3-oxoacyl-[acyl-carrier-protein] synthase II: fabF.
Step 18: 3-Oxododecanoyl-[acp] <=> (3R)-3-Hydroxydodecanoyl-[acyl-carrier protein]. (3R)-3-Hydroxydodecanoyl-[acyl-carrier protein] + NADP+ <=> 3-Oxododecanoyl-[acp] + NADPH + H+ (R04964, EC 1.1.1.100). Catalysed by 3-oxoacyl-[acyl-carrier protein] reductase: C7W88_18055, C7W88_20230, C7W88_20645, C7W88_20815, C7W88_21025.
Step 19: (3R)-3-Hydroxydodecanoyl-[acyl-carrier protein] <=> trans-Dodec-2-enoyl-[acp]. (3R)-3-Hydroxydodecanoyl-[acyl-carrier protein] <=> trans-Dodec-2-enoyl-[acp] + H2O (R04965, EC 4.2.1.59). Catalysed by 3-hydroxyacyl-[acyl-carrier-protein] dehydratase: fabZ.
Step 20: trans-Dodec-2-enoyl-[acp] <=> Dodecanoyl-[acyl-carrier protein]. Dodecanoyl-[acyl-carrier protein] + NAD+ <=> trans-Dodec-2-enoyl-[acp] + NADH + H+ (R04724, EC 1.3.1.9). Catalysed by enoyl-[acyl-carrier protein] reductase I: C7W88_05890; enoyl-[acyl-carrier protein] reductase II: C7W88_06140. Alternatively: Dodecanoyl-[acyl-carrier protein] + NADP+ <=> trans-Dodec-2-enoyl-[acp] + NADPH + H+ (R04725, EC 1.3.1.10). Catalysed by enoyl-[acyl-carrier protein] reductase I: C7W88_05890.
Step 21: Dodecanoyl-[acyl-carrier protein] + Malonyl-[acyl-carrier protein] => 3-Oxotetradecanoyl-[acp]. Dodecanoyl-[acyl-carrier protein] + Malonyl-[acyl-carrier protein] <=> 3-Oxotetradecanoyl-[acp] + CO2 + Acyl-carrier protein (R04726, EC 2.3.1.179). Catalysed by 3-oxoacyl-[acyl-carrier-protein] synthase II: fabF.
Step 22: 3-Oxotetradecanoyl-[acp] <=> (3R)-3-Hydroxytetradecanoyl-[acyl-carrier protein]. (3R)-3-Hydroxytetradecanoyl-[acyl-carrier protein] + NADP+ <=> 3-Oxotetradecanoyl-[acp] + NADPH + H+ (R04566, EC 1.1.1.100). Catalysed by 3-oxoacyl-[acyl-carrier protein] reductase: C7W88_18055, C7W88_20230, C7W88_20645, C7W88_20815, C7W88_21025.
Step 23: (3R)-3-Hydroxytetradecanoyl-[acyl-carrier protein] <=> trans-Tetradec-2-enoyl-[acp]. (3R)-3-Hydroxytetradecanoyl-[acyl-carrier protein] <=> trans-Tetradec-2-enoyl-[acp] + H2O (R04568, EC 4.2.1.59). Catalysed by 3-hydroxyacyl-[acyl-carrier-protein] dehydratase: fabZ.
Step 24: trans-Tetradec-2-enoyl-[acp] <=> Tetradecanoyl-[acp]. Tetradecanoyl-[acp] + NAD+ <=> trans-Tetradec-2-enoyl-[acp] + NADH + H+ (R04966, EC 1.3.1.9). Catalysed by enoyl-[acyl-carrier protein] reductase I: C7W88_05890; enoyl-[acyl-carrier protein] reductase II: C7W88_06140. Alternatively: Tetradecanoyl-[acp] + NADP+ <=> trans-Tetradec-2-enoyl-[acp] + NADPH + H+ (R04967, EC 1.3.1.10). Catalysed by enoyl-[acyl-carrier protein] reductase I: C7W88_05890.
Step 25: Tetradecanoyl-[acp] + Malonyl-[acyl-carrier protein] => 3-Oxohexadecanoyl-[acp]. Tetradecanoyl-[acp] + Malonyl-[acyl-carrier protein] <=> 3-Oxohexadecanoyl-[acp] + CO2 + Acyl-carrier protein (R04968, EC 2.3.1.179). Catalysed by 3-oxoacyl-[acyl-carrier-protein] synthase II: fabF.
Step 26: 3-Oxohexadecanoyl-[acp] <=> (3R)-3-Hydroxypalmitoyl-[acyl-carrier protein]. (3R)-3-Hydroxypalmitoyl-[acyl-carrier protein] + NADP+ <=> 3-Oxohexadecanoyl-[acp] + NADPH + H+ (R04543, EC 1.1.1.100). Catalysed by 3-oxoacyl-[acyl-carrier protein] reductase: C7W88_18055, C7W88_20230, C7W88_20645, C7W88_20815, C7W88_21025.
Step 27: (3R)-3-Hydroxypalmitoyl-[acyl-carrier protein] <=> trans-Hexadec-2-enoyl-[acp]. (3R)-3-Hydroxypalmitoyl-[acyl-carrier protein] <=> trans-Hexadec-2-enoyl-[acp] + H2O (R04544, EC 4.2.1.59). Catalysed by 3-hydroxyacyl-[acyl-carrier-protein] dehydratase: fabZ.
Step 28: trans-Hexadec-2-enoyl-[acp] <=> Hexadecanoyl-[acp]. Hexadecanoyl-[acp] + NAD+ <=> trans-Hexadec-2-enoyl-[acp] + NADH + H+ (R04969, EC 1.3.1.9). Catalysed by enoyl-[acyl-carrier protein] reductase I: C7W88_05890; enoyl-[acyl-carrier protein] reductase II: C7W88_06140. Alternatively: Hexadecanoyl-[acp] + NADP+ <=> trans-Hexadec-2-enoyl-[acp] + NADPH + H+ (R04970, EC 1.3.1.10). Catalysed by enoyl-[acyl-carrier protein] reductase I: C7W88_05890.

[Reaction sequence 2 (genes listed for only part of it)]
Step 1: Acetyl-CoA <=> Malonyl-CoA. ATP + Acetyl-CoA + HCO3- <=> ADP + Orthophosphate + Malonyl-CoA (R00742, EC 6.4.1.2). Catalysed by acetyl-CoA carboxylase, biotin carboxylase subunit: accC (C7W88_13730); acetyl-CoA carboxylase carboxyl transferase subunit alpha: C7W88_12390; acetyl-CoA carboxylase carboxyl transferase subunit beta: C7W88_09090; acetyl-CoA carboxylase biotin carboxyl carrier protein: C7W88_12180, C7W88_13725.
Step 2: Malonyl-CoA => Malonyl-[acyl-carrier protein]. Malonyl-CoA + Acyl-carrier protein <=> CoA + Malonyl-[acyl-carrier protein] (R01626, EC 2.3.1.39). Catalysed by [acyl-carrier-protein] S-malonyltransferase: C7W88_00890, fabD (C7W88_10595).
Step 3: From the substrate of step 1: Acetyl-CoA => Acetyl-[acyl-carrier protein]. Reaction R01624.
Step 4: Acetyl-[acyl-carrier protein] + Malonyl-[acyl-carrier protein] => Acetoacetyl-[acp]. Reaction R04355 (fabF), as in step 1 of reaction sequence 1.
  Alternative to steps 3-4: Acetyl-CoA + Malonyl-[acyl-carrier protein] => Acetoacetyl-[acp]. Acetyl-CoA + Malonyl-[acyl-carrier protein] <=> Acetoacetyl-[acp] + CoA + CO2 (R10707, EC 2.3.1.180). Catalysed by 3-oxoacyl-[acyl-carrier-protein] synthase III: C7W88_14815, C7W88_20315.

[Further reactions]
  Acyl-[acyl-carrier protein] + Malonyl-[acyl-carrier protein] => 3-Oxoacyl-[acyl-carrier protein]. Acyl-[acyl-carrier protein] + Malonyl-[acyl-carrier protein] <=> 3-Oxoacyl-[acyl-carrier protein] + CO2 + Acyl-carrier protein (R02768, EC 2.3.1.179). Catalysed by 3-oxoacyl-[acyl-carrier-protein] synthase II: fabF.
  3-Oxoacyl-[acyl-carrier protein] <=> (3R)-3-Hydroxyacyl-[acyl-carrier protein]. (3R)-3-Hydroxyacyl-[acyl-carrier protein] + NADP+ <=> 3-Oxoacyl-[acyl-carrier protein] + NADPH + H+ (R02767, EC 1.1.1.100). Catalysed by 3-oxoacyl-[acyl-carrier protein] reductase: C7W88_18055, C7W88_20230, C7W88_20645, C7W88_20815, C7W88_21025.
  (3R)-3-Hydroxyacyl-[acyl-carrier protein] <=> trans-2,3-Dehydroacyl-[acyl-carrier protein]. (3R)-3-Hydroxyacyl-[acyl-carrier protein] <=> trans-2,3-Dehydroacyl-[acyl-carrier protein] + H2O (R10208, EC 4.2.1.59). Catalysed by 3-hydroxyacyl-[acyl-carrier-protein] dehydratase: fabZ.
  trans-2,3-Dehydroacyl-[acyl-carrier protein] <=> Acyl-[acyl-carrier protein]. Acyl-[acyl-carrier protein] + NAD+ <=> trans-2,3-Dehydroacyl-[acyl-carrier protein] + NADH + H+ (R01403, EC 1.3.1.9). Catalysed by enoyl-[acyl-carrier protein] reductase I: C7W88_05890; enoyl-[acyl-carrier protein] reductase II: C7W88_06140.
  trans-2,3-Dehydroacyl-[acyl-carrier protein] <=> Acyl-[acyl-carrier protein]. Acyl-[acyl-carrier protein] + NADP+ <=> trans-2,3-Dehydroacyl-[acyl-carrier protein] + NADPH + H+ (R01404, EC 1.3.1.10). Catalysed by enoyl-[acyl-carrier protein] reductase I: C7W88_05890.
  Hexadecanoyl-[acp] + Malonyl-[acyl-carrier protein] => 3-Oxostearoyl-[acp]. Hexadecanoyl-[acp] + Malonyl-[acyl-carrier protein] <=> 3-Oxostearoyl-[acp] + Acyl-carrier protein + CO2 (R07762, EC 2.3.1.179). Catalysed by 3-oxoacyl-[acyl-carrier-protein] synthase II: fabF.
  3-Oxostearoyl-[acp] <=> (3R)-3-Hydroxyoctadecanoyl-[acyl-carrier protein]. 3-Oxostearoyl-[acp] + NADPH + H+ <=> (3R)-3-Hydroxyoctadecanoyl-[acyl-carrier protein] + NADP+ (R07763, EC 1.1.1.100). Catalysed by 3-oxoacyl-[acyl-carrier protein] reductase: C7W88_18055, C7W88_20230, C7W88_20645, C7W88_20815, C7W88_21025.
  (3R)-3-Hydroxyoctadecanoyl-[acyl-carrier protein] <=> (2E)-Octadecenoyl-[acp]. (3R)-3-Hydroxyoctadecanoyl-[acyl-carrier protein] <=> (2E)-Octadecenoyl-[acp] + H2O (R07764, EC 2.3.1.-, 4.2.1.-). Catalysed by 3-hydroxyacyl-[acyl-carrier-protein] dehydratase: fabZ.
  (2E)-Octadecenoyl-[acp] <=> Octadecanoyl-[acyl-carrier protein]. (2E)-Octadecenoyl-[acp] + NADH + H+ <=> Octadecanoyl-[acyl-carrier protein] + NAD+ (R07765, EC 1.3.1.9). Catalysed by enoyl-[acyl-carrier protein] reductase I: C7W88_05890; enoyl-[acyl-carrier protein] reductase II: C7W88_06140.

The pathway described above: Fatty acid biosynthesis - Novosphingobium sp. THN1
KEGG pathway not00061
Class: Metabolism > Lipid metabolism

[Modules complete in this genome]
  Fatty acid biosynthesis, initiation (M00082)
  Fatty acid biosynthesis, elongation (M00083)
